A KEGG organism pathway
Organism: Salmonella enterica subsp. enterica serovar Paratyphi A AKU12601 (Prokaryotes > Bacteria > Enterobacteria > Salmonella) (part 2 of 3)
Projected from a reference pathway through KEGG orthologs, so not all of it need apply to this organism.

[Reaction sequence 13]
Step 6: 1-alpha-D-[(1->4)-alpha-D-Glucosyl](n-1)-alpha-D-glucopyranoside <=> alpha,alpha-Trehalose. 1-alpha-D-[(1->4)-alpha-D-Glucosyl](n-1)-alpha-D-glucopyranoside + H2O <=> alpha,alpha-Trehalose + Maltodextrin (R11256, EC 3.2.1.141). Catalysed by maltooligosyltrehalose trehalohydrolase: SSPA1217.

[Reaction sequence 14]
Step 1: L-Valine <=> 3-Methyl-2-oxobutanoic acid. Reaction R01214 (SSPA3487), as in step 5 of reaction sequence 2.
Step 2: 3-Methyl-2-oxobutanoic acid <=> 2-Dehydropantoate. 5,10-Methylenetetrahydrofolate + 3-Methyl-2-oxobutanoic acid + H2O <=> Tetrahydrofolate + 2-Dehydropantoate (R01226, EC 2.1.2.11). Catalysed by 3-methyl-2-oxobutanoate hydroxymethyltransferase: SSPA0184.
Step 3: 2-Dehydropantoate <=> (R)-Pantoate. (R)-Pantoate + NADP+ <=> 2-Dehydropantoate + NADPH + H+ (R02472, EC 1.1.1.169). Catalysed by 2-dehydropantoate 2-reductase: SSPA0277, SSPA2131.
Step 4: New starting compound: L-Aspartate <=> beta-Alanine. L-Aspartate <=> beta-Alanine + CO2 (R00489, EC 4.1.1.11). Catalysed by aspartate 1-decarboxylase: SSPA0182.
Step 5: (R)-Pantoate + beta-Alanine <=> Pantothenate. ATP + (R)-Pantoate + beta-Alanine <=> AMP + Diphosphate + Pantothenate (R02473, EC 6.3.2.1). Catalysed by pantoate--beta-alanine ligase: SSPA0183.

[Reaction sequence 15]
Step 1: 3-Methyl-2-oxobutanoic acid + Acetyl-CoA <=> alpha-Isopropylmalate. alpha-Isopropylmalate + CoA <=> Acetyl-CoA + 3-Methyl-2-oxobutanoic acid + H2O (R01213, EC 2.3.3.13). Catalysed by 2-isopropylmalate synthase: SSPA0111.
Step 2: alpha-Isopropylmalate <=> (2R,3S)-3-Isopropylmalate. alpha-Isopropylmalate <=> 2-Isopropylmaleate + H2O (R03968, EC 4.2.1.33). Catalysed by 3-isopropylmalate/(R)-2-methylmalate dehydratase large subunit: SSPA0109; 3-isopropylmalate/(R)-2-methylmalate dehydratase small subunit: SSPA0108. Then: (2R,3S)-3-Isopropylmalate <=> 2-Isopropylmaleate + H2O (R04001, EC 4.2.1.33). Catalysed by 3-isopropylmalate/(R)-2-methylmalate dehydratase large subunit: SSPA0109; 3-isopropylmalate/(R)-2-methylmalate dehydratase small subunit: SSPA0108.
Step 3: (2R,3S)-3-Isopropylmalate => 4-Methyl-2-oxopentanoate. (2R,3S)-3-Isopropylmalate + NAD+ <=> (2S)-2-Isopropyl-3-oxosuccinate + NADH + H+ (R04426, EC 1.1.1.85). Catalysed by 3-isopropylmalate dehydrogenase: SSPA0110. Then: 4-Methyl-2-oxopentanoate + CO2 <=> (2S)-2-Isopropyl-3-oxosuccinate (R01652). Non-enzymatic.

[Reaction sequence 16]
Step 1: D-Glucose 1-phosphate <=> dTDP-glucose. dTTP + D-Glucose 1-phosphate <=> Diphosphate + dTDP-glucose (R02328, EC 2.7.7.24). Catalysed by glucose-1-phosphate thymidylyltransferase: SSPA0725, SSPA3507.
Step 2: dTDP-glucose <=> dTDP-4-oxo-6-deoxy-D-glucose. dTDP-glucose <=> dTDP-4-oxo-6-deoxy-D-glucose + H2O (R06513, EC 4.2.1.46). Catalysed by dTDP-glucose 4,6-dehydratase: SSPA0723, SSPA3506.
Step 3: dTDP-4-oxo-6-deoxy-D-glucose <=> dTDP-4-dehydro-beta-L-rhamnose (R06514, EC 5.1.3.13). Catalysed by dTDP-4-dehydrorhamnose 3,5-epimerase: SSPA0726.
Step 4: dTDP-4-dehydro-beta-L-rhamnose <=> dTDP-L-rhamnose. dTDP-L-rhamnose + NADP+ <=> dTDP-4-dehydro-beta-L-rhamnose + NADPH + H+ (R02777, EC 1.1.1.133). Catalysed by dTDP-4-dehydrorhamnose reductase: SSPA0724.

[Reaction sequence 17]
Step 1: Chorismate <=> Prephenate (R01715, EC 5.4.99.5). Catalysed by chorismate mutase: SSPA1465; chorismate mutase / prephenate dehydratase: SSPA2351; chorismate mutase / prephenate dehydrogenase: SSPA2353.
Step 2: Prephenate <=> Phenylpyruvate. Prephenate <=> Phenylpyruvate + H2O + CO2 (R01373, EC 4.2.1.51, 4.2.1.91). Catalysed by cyclohexadienyl dehydratase: SSPA0932; chorismate mutase / prephenate dehydratase: SSPA2351.
Step 3: Phenylpyruvate <=> L-Phenylalanine. L-Phenylalanine + 2-Oxoglutarate <=> Phenylpyruvate + L-Glutamate (R00694, EC 2.6.1.1, 2.6.1.57, 2.6.1.9). Catalysed by aspartate aminotransferase: SSPA1673; histidinol-phosphate aminotransferase: SSPA0748; aromatic-amino-acid transaminase: SSPA3774.

[Reaction sequence 18]
Step 1: L-Serine <=> O-Acetyl-L-serine. L-Serine + Acetyl-CoA <=> O-Acetyl-L-serine + CoA (R00586, EC 2.3.1.30). Catalysed by serine O-acetyltransferase: SSPA3314.
Step 2: O-Acetyl-L-serine + Hydrogen sulfide <=> L-Cysteine. O-Acetyl-L-serine + Hydrogen sulfide <=> L-Cysteine + Acetate (R00897, EC 2.5.1.47). Catalysed by cysteine synthase: SSPA0408, SSPA2106.

[Reaction sequence 19 (genes listed for only part of it)]
Step 1: Dimethylallyl diphosphate + Isopentenyl diphosphate <=> Geranyl diphosphate. Dimethylallyl diphosphate + Isopentenyl diphosphate <=> Diphosphate + Geranyl diphosphate (R01658, EC 2.5.1.1). Catalysed by farnesyl diphosphate synthase: SSPA2142.
Step 2: Geranyl diphosphate + Isopentenyl diphosphate <=> trans,trans-Farnesyl diphosphate. Geranyl diphosphate + Isopentenyl diphosphate <=> Diphosphate + trans,trans-Farnesyl diphosphate (R02003, EC 2.5.1.10). Catalysed by farnesyl diphosphate synthase: SSPA2142.
Step 3: trans,trans-Farnesyl diphosphate + Isopentenyl diphosphate <=> Geranylgeranyl diphosphate. Reaction R02061. No gene is listed for this step.

[Reaction sequence 20 (genes listed for only part of it)]
Step 1: L-Aspartate <=> 4-Phospho-L-aspartate. Reaction R00480 (SSPA3746, SSPA0002, SSPA3671), as in step 1 of reaction sequence 12.
Step 2: 4-Phospho-L-aspartate <=> L-Aspartate 4-semialdehyde. Reaction R02291 (SSPA3165), as in step 2 of reaction sequence 12.
Step 3: L-Aspartate 4-semialdehyde <=> (2S,4S)-4-Hydroxy-2,3,4,5-tetrahydrodipicolinate. L-Aspartate 4-semialdehyde + Pyruvate <=> (2S,4S)-4-Hydroxy-2,3,4,5-tetrahydrodipicolinate + H2O (R10147, EC 4.3.3.7). Catalysed by 4-hydroxy-tetrahydrodipicolinate synthase: SSPA0355.
Step 4: (2S,4S)-4-Hydroxy-2,3,4,5-tetrahydrodipicolinate <=> 2,3,4,5-Tetrahydrodipicolinate. 2,3,4,5-Tetrahydrodipicolinate + NAD+ + H2O <=> (2S,4S)-4-Hydroxy-2,3,4,5-tetrahydrodipicolinate + NADH + H+ (R04198, EC 1.17.1.8). Catalysed by 4-hydroxy-tetrahydrodipicolinate reductase: SSPA0062. Alternatively: 2,3,4,5-Tetrahydrodipicolinate + NADP+ + H2O <=> (2S,4S)-4-Hydroxy-2,3,4,5-tetrahydrodipicolinate + NADPH + H+ (R04199, EC 1.17.1.8). Catalysed by 4-hydroxy-tetrahydrodipicolinate reductase: SSPA0062.
Step 5: 2,3,4,5-Tetrahydrodipicolinate <=> LL-2,6-Diaminoheptanedioate. Reaction R07613. No gene is listed for this step.
Step 6: LL-2,6-Diaminoheptanedioate <=> meso-2,6-Diaminoheptanedioate (R02735, EC 5.1.1.7). Catalysed by diaminopimelate epimerase: SSPA3526.
Step 7: meso-2,6-Diaminoheptanedioate <=> L-Lysine. meso-2,6-Diaminoheptanedioate <=> L-Lysine + CO2 (R00451, EC 4.1.1.20). Catalysed by diaminopimelate decarboxylase: SSPA2683.

[Reaction sequence 21 (genes listed for only part of it)]
Step 1: Chorismate <=> Anthranilate. Chorismate + Ammonia <=> Anthranilate + Pyruvate + H2O (R00985, EC 4.1.3.27). Catalysed by anthranilate synthase component I: SSPA1073. Alternatively: Chorismate + L-Glutamine <=> Anthranilate + Pyruvate + L-Glutamate (R00986, EC 4.1.3.27). Catalysed by anthranilate synthase component I: SSPA1073.
Step 2: Anthranilate <=> N-(5-Phospho-D-ribosyl)anthranilate. Reaction R01073. No gene is listed for this step.
Step 3: N-(5-Phospho-D-ribosyl)anthranilate <=> 1-(2-Carboxyphenylamino)-1-deoxy-D-ribulose 5-phosphate (R03509, EC 5.3.1.24). Catalysed by indole-3-glycerol phosphate synthase / phosphoribosylanthranilate isomerase: SSPA1071.
Step 4: 1-(2-Carboxyphenylamino)-1-deoxy-D-ribulose 5-phosphate <=> Indoleglycerol phosphate. 1-(2-Carboxyphenylamino)-1-deoxy-D-ribulose 5-phosphate <=> Indoleglycerol phosphate + CO2 + H2O (R03508, EC 4.1.1.48). Catalysed by indole-3-glycerol phosphate synthase / phosphoribosylanthranilate isomerase: SSPA1071.
Step 5: Indoleglycerol phosphate <=> L-Tryptophan. L-Serine + Indoleglycerol phosphate <=> L-Tryptophan + D-Glyceraldehyde 3-phosphate + H2O (R02722, EC 4.2.1.20). Catalysed by tryptophan synthase alpha chain: SSPA1069; tryptophan synthase beta chain: SSPA1070.

[Reaction sequence 22 (genes listed for only part of it)]
Step 1: Ammonia <=> L-Glutamine. ATP + L-Glutamate + Ammonia <=> ADP + Orthophosphate + L-Glutamine (R00253, EC 6.3.1.2). Catalysed by glutamine synthetase: SSPA3578.
Step 2: L-Glutamine <=> Carbamoyl phosphate. 2 ATP + L-Glutamine + HCO3- + H2O <=> 2 ADP + Orthophosphate + L-Glutamate + Carbamoyl phosphate (R00575, EC 6.3.5.5). Catalysed by carbamoyl-phosphate synthase large subunit: SSPA0064; carbamoyl-phosphate synthase small subunit: SSPA0063.
Step 3: Carbamoyl phosphate <=> L-Citrulline. Carbamoyl phosphate + L-Ornithine <=> Orthophosphate + L-Citrulline (R01398, EC 2.1.3.3). Catalysed by ornithine carbamoyltransferase: SSPA3962, SSPA3966.
Step 4: L-Citrulline <=> N-(L-Arginino)succinate. ATP + L-Citrulline + L-Aspartate <=> AMP + Diphosphate + N-(L-Arginino)succinate (R01954, EC 6.3.4.5). Catalysed by argininosuccinate synthase: SSPA2947.
Step 5: N-(L-Arginino)succinate <=> L-Arginine. N-(L-Arginino)succinate <=> Fumarate + L-Arginine (R01086, EC 4.3.2.1). Catalysed by argininosuccinate lyase: SSPA3687.
Step 6: L-Arginine <=> CO2 + Ammonia. Reaction R13308. No gene is listed for this step.

[Further reactions]
  3-Oxo-OPC8-CoA <=> OPC6-CoA. OPC6-CoA + Acetyl-CoA <=> CoA + 3-Oxo-OPC8-CoA (R07891, EC 2.3.1.16). Catalysed by acetyl-CoA acyltransferase: SSPA0439, SSPA3559.
  3-Oxo-OPC6-CoA <=> OPC4-CoA. OPC4-CoA + Acetyl-CoA <=> CoA + 3-Oxo-OPC6-CoA (R07895, EC 2.3.1.16). Catalysed by acetyl-CoA acyltransferase: SSPA0439, SSPA3559.
  3-Oxo-OPC4-CoA <=> (+)-7-Isojasmonic acid CoA. (+)-7-Isojasmonic acid CoA + Acetyl-CoA <=> CoA + 3-Oxo-OPC4-CoA (R07899, EC 2.3.1.16). Catalysed by acetyl-CoA acyltransferase: SSPA0439, SSPA3559.
  Acetyl-CoA <=> Acetoacetyl-CoA. 2 Acetyl-CoA <=> CoA + Acetoacetyl-CoA (R00238, EC 2.3.1.16, 2.3.1.9). Catalysed by acetyl-CoA C-acetyltransferase: SSPA2689; acetyl-CoA acyltransferase: SSPA0439, SSPA3559.
  trans-Anhydromevalonate 5-phosphate <=> Isopentenyl phosphate. trans-Anhydromevalonate 5-phosphate <=> Isopentenyl phosphate + CO2 (R12895, EC 4.1.1.126). Catalysed by flavin prenyltransferase: SSPA0472.
  2-Phosphoglycolate <=> Glycolate. 2-Phosphoglycolate + H2O <=> Glycolate + Orthophosphate (R01334, EC 3.1.3.18). Catalysed by phosphoglycolate phosphatase: SSPA3123.
  Hydrogen peroxide <=> Oxygen. 2 Hydrogen peroxide <=> Oxygen + 2 H2O (R00009, EC 1.11.1.6). Catalysed by catalase: SSPA1417.
  Glycine <=> L-Serine. 5,10-Methylenetetrahydrofolate + Glycine + H2O <=> Tetrahydrofolate + L-Serine (R00945, EC 2.1.2.1). Catalysed by glycine hydroxymethyltransferase: SSPA0293.
  Hydroxypyruvate <=> D-Glycerate. D-Glycerate + NAD+ <=> Hydroxypyruvate + NADH + H+ (R01388, EC 1.1.1.81). Catalysed by glyoxylate/hydroxypyruvate/2-ketogluconate reductase: SSPA3265; glyoxylate/hydroxypyruvate reductase: SSPA1596.
  Hydroxypyruvate <=> D-Glycerate. D-Glycerate + NADP+ <=> Hydroxypyruvate + NADPH + H+ (R01392, EC 1.1.1.79, 1.1.1.81). Catalysed by glyoxylate/hydroxypyruvate/2-ketogluconate reductase: SSPA3265; glyoxylate/hydroxypyruvate reductase: SSPA1596.
  Glycine <=> Ammonia. Glycine + Tetrahydrofolate + NAD+ <=> 5,10-Methylenetetrahydrofolate + Ammonia + CO2 + NADH + H+ (R01221, EC 1.4.1.27). Catalysed by glycine cleavage system P protein (glycine dehydrogenase): SSPA2723; dihydrolipoyl dehydrogenase: SSPA0154; glycine cleavage system T protein (aminomethyltransferase): SSPA2725; glycine cleavage system H protein: SSPA2724.
  3,4-Dihydroxy-L-phenylalanine <=> 4,5-seco-Dopa. 3,4-Dihydroxy-L-phenylalanine + Oxygen <=> 4,5-seco-Dopa (R08836, EC 1.13.11.-). Catalysed by 4,5-DOPA dioxygenase extradiol: SSPA2854.
  D-Fructose 6-phosphate <=> D-Mannose 6-phosphate. D-Mannose 6-phosphate <=> D-Fructose 6-phosphate (R00772, EC 5.3.1.8). Catalysed by mannose-6-phosphate isomerase: SSPA1289.
  D-Mannose 6-phosphate <=> D-Mannose 1-phosphate (R01818, EC 5.4.2.8). Catalysed by phosphomannomutase: SSPA0719, SSPA0738.
  D-Mannose 1-phosphate <=> GDP-mannose. GTP + D-Mannose 1-phosphate <=> Diphosphate + GDP-mannose (R00885, EC 2.7.7.13). Catalysed by mannose-1-phosphate guanylyltransferase: SSPA0718, SSPA0737.
  Anthraniloyl-CoA <=> 2-Methylquinolin-4-ol. Anthraniloyl-CoA + 2 Malonyl-CoA <=> 2-Methylquinolin-4-ol + 3 CO2 + 3 CoA (R12049, EC 2.3.1.-). Catalysed by acyl carrier protein: SSPA1539, SSPA2553.
  Indoleglycerol phosphate <=> Indole. Indoleglycerol phosphate <=> Indole + D-Glyceraldehyde 3-phosphate (R02340, EC 4.2.1.20). Catalysed by tryptophan synthase alpha chain: SSPA1069; tryptophan synthase beta chain: SSPA1070.
  L-Methionine <=> S-Adenosyl-L-methionine. Orthophosphate + Diphosphate + S-Adenosyl-L-methionine <=> ATP + L-Methionine + H2O (R00177, EC 2.5.1.6). Catalysed by S-adenosylmethionine synthetase: SSPA2752.
  Prephenate <=> L-Arogenate. Oxaloacetate + L-Arogenate <=> L-Aspartate + Prephenate (R01731, EC 2.6.1.57). Catalysed by aromatic-amino-acid transaminase: SSPA3774.
  L-Ornithine <=> D-Ornithine (R00672, EC 5.1.1.12). Catalysed by ornithine racemase: SSPA0470.
  L-Arogenate <=> L-Phenylalanine. L-Arogenate <=> L-Phenylalanine + H2O + CO2 (R00691, EC 4.2.1.51, 4.2.1.91). Catalysed by cyclohexadienyl dehydratase: SSPA0932; chorismate mutase / prephenate dehydratase: SSPA2351.
  L-Lysine <=> Cadaverine. L-Lysine <=> Cadaverine + CO2 (R00462, EC 4.1.1.18). Catalysed by lysine decarboxylase: SSPA0233, SSPA0290.
  L-Glutamate + L-Cysteine => gamma-L-Glutamyl-L-cysteine. ATP + L-Glutamate + L-Cysteine <=> ADP + Orthophosphate + gamma-L-Glutamyl-L-cysteine (R00894, EC 6.3.2.2). Catalysed by glutamate---cysteine ligase: SSPA2495.
  trans,trans-Farnesyl diphosphate <=> di-trans,poly-cis-Undecaprenyl diphosphate. trans,trans-Farnesyl diphosphate + 8 Isopentenyl diphosphate <=> di-trans,poly-cis-Undecaprenyl diphosphate + 8 Diphosphate (R06447, EC 2.5.1.31). Catalysed by undecaprenyl diphosphate synthase: SSPA0220.
  trans,trans-Farnesyl diphosphate <=> all-trans-Octaprenyl diphosphate. trans,trans-Farnesyl diphosphate + 5 Isopentenyl diphosphate <=> all-trans-Octaprenyl diphosphate + 5 Diphosphate (R09248, EC 2.5.1.90). Catalysed by octaprenyl-diphosphate synthase: SSPA2960.
  Acyl-carrier protein + Malonyl-CoA <=> Malonyl-[acyl-carrier protein]. Malonyl-CoA + Acyl-carrier protein <=> CoA + Malonyl-[acyl-carrier protein] (R01626, EC 2.3.1.39). Catalysed by [acyl-carrier-protein] S-malonyltransferase: SSPA1541.
  Acetyl-CoA <=> Malonyl-CoA. ATP + Acetyl-CoA + HCO3- <=> ADP + Orthophosphate + Malonyl-CoA (R00742, EC 6.4.1.2). Catalysed by acetyl-CoA carboxylase, biotin carboxylase subunit: SSPA3033; acetyl-CoA carboxylase carboxyl transferase subunit alpha: SSPA0231; acetyl-CoA carboxylase carboxyl transferase subunit beta: SSPA0462; acetyl-CoA carboxylase biotin carboxyl carrier protein: SSPA3032.
  Acetate <=> Acetyl-CoA. ATP + Acetate + CoA <=> AMP + Diphosphate + Acetyl-CoA (R00235, EC 6.2.1.1). Catalysed by acetyl-CoA synthetase: SSPA3799.
  Propanoyl-CoA + Acetyl-CoA <=> 2-Methylacetoacetyl-CoA. Propanoyl-CoA + Acetyl-CoA <=> CoA + 2-Methylacetoacetyl-CoA (R00927, EC 2.3.1.16). Catalysed by acetyl-CoA acyltransferase: SSPA0439, SSPA3559.
  cis-beta-D-Glucosyl-2-hydroxycinnamate <=> cis-2-Hydroxycinnamate. cis-beta-D-Glucosyl-2-hydroxycinnamate + H2O <=> cis-2-Hydroxycinnamate + D-Glucose (R04998, EC 3.2.1.21). Catalysed by beta-glucosidase: SSPA0644.
  Acetaldehyde <=> Acetate. Acetaldehyde + NADP+ + H2O <=> Acetate + NADPH + H+ (R00711, EC 1.2.1.-). Catalysed by aldehyde dehydrogenase: SSPA3297.
  Malonyl-CoA <=> Dodecanoyl-[acyl-carrier protein]. Malonyl-CoA + Acetyl-CoA <=> Dodecanoyl-[acyl-carrier protein] (R11671). Catalysed by 3-oxoacyl-[acyl-carrier protein] reductase: SSPA1540; enoyl-[acyl-carrier protein] reductase I: SSPA1095; [acyl-carrier-protein] S-malonyltransferase: SSPA1541.
  L-Aspartate <=> Oxaloacetate. L-Aspartate + 2-Oxoglutarate <=> Oxaloacetate + L-Glutamate (R00355, EC 2.6.1.1). Catalysed by aspartate aminotransferase: SSPA1673.
  Oxaloacetate <=> Phosphoenolpyruvate. ATP + Oxaloacetate <=> ADP + Phosphoenolpyruvate + CO2 (R00341, EC 4.1.1.49). Catalysed by phosphoenolpyruvate carboxykinase (ATP): SSPA3140.
  Pyruvate <=> Phosphoenolpyruvate. ATP + Pyruvate + H2O <=> AMP + Phosphoenolpyruvate + Orthophosphate (R00199, EC 2.7.9.2). Catalysed by pyruvate, water dikinase: SSPA1386.
  Pyruvate <=> Phosphoenolpyruvate. ATP + Pyruvate <=> ADP + Phosphoenolpyruvate (R00200, EC 2.7.1.40). Catalysed by pyruvate kinase: SSPA0915, SSPA1371.
  Pyruvate <=> Acetyl-CoA. Pyruvate + CoA + NAD+ <=> Acetyl-CoA + CO2 + NADH + H+ (R00209, EC 1.2.1.104). Catalysed by pyruvate dehydrogenase E1 component: SSPA0152; dihydrolipoyl dehydrogenase: SSPA0154; pyruvate dehydrogenase E2 component (dihydrolipoyllysine-residue acetyltransferase): SSPA0153.
  Pyruvate <=> Acetyl-CoA. 2 Reduced ferredoxin + Acetyl-CoA + CO2 + 2 H+ <=> 2 Oxidized ferredoxin + Pyruvate + CoA (R01196, EC 1.2.7.1). Catalysed by pyruvate-ferredoxin/flavodoxin oxidoreductase: SSPA1145.
  4-Coumarate <=> 4-Hydroxystyrene. 4-Coumarate <=> 4-Hydroxystyrene + CO2 (R02952, EC 4.1.1.102). Catalysed by flavin prenyltransferase: SSPA0472.
  Sinapyl alcohol <=> Syringyl lignin (R03919, EC 1.11.1.21). Catalysed by catalase-peroxidase: SSPA3678.
  L-Tyrosine <=> 3-(4-Hydroxyphenyl)pyruvate. L-Tyrosine + 2-Oxoglutarate <=> 3-(4-Hydroxyphenyl)pyruvate + L-Glutamate (R00734, EC 2.6.1.1, 2.6.1.57, 2.6.1.9). Catalysed by aspartate aminotransferase: SSPA1673; histidinol-phosphate aminotransferase: SSPA0748; aromatic-amino-acid transaminase: SSPA3774.
  Coniferyl alcohol <=> Guaiacyl lignin (R02596, EC 1.11.1.21). Catalysed by catalase-peroxidase: SSPA3678.
  4-Coumaryl alcohol <=> p-Hydroxyphenyl lignin (R04007, EC 1.11.1.21). Catalysed by catalase-peroxidase: SSPA3678.
  Dimethylallyl diphosphate <=> tRNA containing 6-isopentenyladenosine. Dimethylallyl diphosphate + tRNA adenine <=> Diphosphate + tRNA containing 6-isopentenyladenosine (R01122, EC 2.5.1.75). Catalysed by tRNA dimethylallyltransferase: SSPA3877.
  Dimethylallyl diphosphate <=> 1-Hydroxy-2-methyl-2-butenyl 4-diphosphate. Dimethylallyl diphosphate + 2 Oxidized ferredoxin + H2O <=> 1-Hydroxy-2-methyl-2-butenyl 4-diphosphate + 2 Reduced ferredoxin + 2 H+ (R08210, EC 1.17.7.4). Catalysed by 4-hydroxy-3-methylbut-2-en-1-yl diphosphate reductase: SSPA0046.
  Menaquinone <=> Menaquinol. Menaquinone + H+ + NADH <=> Menaquinol + NAD+ (R02964, EC 1.6.5.2). Catalysed by NAD(P)H dehydrogenase (quinone): SSPA1609; NAD(P)H dehydrogenase (quinone): SSPA3919.
  Isochorismate <=> (2S,3S)-2,3-Dihydro-2,3-dihydroxybenzoate. Isochorismate + H2O <=> (2S,3S)-2,3-Dihydro-2,3-dihydroxybenzoate + Pyruvate (R03037, EC 3.3.2.1). Catalysed by bifunctional isochorismate lyase / aryl carrier protein: SSPA1987.
  (2S,3S)-2,3-Dihydro-2,3-dihydroxybenzoate <=> 2,3-Dihydroxybenzoate. (2S,3S)-2,3-Dihydro-2,3-dihydroxybenzoate + NAD+ <=> 2,3-Dihydroxybenzoate + NADH + H+ (R01505, EC 1.3.1.28). Catalysed by 2,3-dihydro-2,3-dihydroxybenzoate dehydrogenase: SSPA1986.
  2,3-Dihydroxybenzoate <=> Enterochelin. 6 ATP + 3 2,3-Dihydroxybenzoate + 3 L-Serine <=> Enterochelin + 6 AMP + 6 Diphosphate (R07644, EC 6.3.2.14). Catalysed by bifunctional isochorismate lyase / aryl carrier protein: SSPA1987; enterobactin synthetase component D / holo-[acyl-carrier protein] synthase: SSPA2000; 2,3-dihydroxybenzoate---[aryl-carrier protein] ligase: SSPA1988; L-serine---[L-seryl-carrier protein] ligase: SSPA1996.
  Phylloquinol <=> Phylloquinone. Phylloquinone + NADH + H+ <=> Phylloquinol + NAD+ (R03816, EC 1.6.5.2). Catalysed by NAD(P)H dehydrogenase (quinone): SSPA1609; NAD(P)H dehydrogenase (quinone): SSPA3919.
  L-Valine <=> 3-Methyl-2-oxobutanoic acid. L-Valine + Pyruvate <=> 3-Methyl-2-oxobutanoic acid + L-Alanine (R01215, EC 2.6.1.66). Catalysed by valine--pyruvate aminotransferase: SSPA3283; alanine-synthesizing transaminase: SSPA0497.
  2-Oxoglutarate <=> Succinyl-CoA. 2-Oxoglutarate + CoA + NAD+ <=> Succinyl-CoA + CO2 + NADH + H+ (R08549, EC 1.2.1.105). Catalysed by 2-oxoglutarate dehydrogenase E1 component: SSPA1869; dihydrolipoyl dehydrogenase: SSPA0154; 2-oxoglutarate dehydrogenase E2 component (dihydrolipoamide succinyltransferase): SSPA1868.
  L-Glutamate <=> 2-Oxoglutarate. 2 L-Glutamate + NADP+ <=> L-Glutamine + 2-Oxoglutarate + NADPH + H+ (R00114, EC 1.4.1.13). Catalysed by glutamate synthase (NADPH) large chain: SSPA2985; glutamate synthase (NADPH) small chain: SSPA2986.
  L-Glutamate <=> L-Glutamyl 5-phosphate. ATP + L-Glutamate <=> ADP + L-Glutamyl 5-phosphate (R00239, EC 2.7.2.11). Catalysed by glutamate 5-kinase: SSPA2271.
  L-Glutamate <=> N-Acetyl-L-glutamate. Acetyl-CoA + L-Glutamate <=> CoA + N-Acetyl-L-glutamate (R00259, EC 2.3.1.1). Catalysed by amino-acid N-acetyltransferase: SSPA2660.
  N-Acetyl-L-glutamate <=> N-Acetyl-L-glutamate 5-phosphate. ATP + N-Acetyl-L-glutamate <=> ADP + N-Acetyl-L-glutamate 5-phosphate (R02649, EC 2.7.2.8). Catalysed by acetylglutamate kinase: SSPA3686.
  Uroporphyrinogen I <=> Coproporphyrinogen I. Uroporphyrinogen I <=> Coproporphyrinogen I + 4 CO2 (R04972, EC 4.1.1.37). Catalysed by uroporphyrinogen decarboxylase: SSPA3719.
  Heme <=> Heme O. Heme + H2O + trans,trans-Farnesyl diphosphate <=> Heme O + Diphosphate (R07411, EC 2.5.1.141). Catalysed by heme o synthase: SSPA2125.
  3-Phospho-D-glycerate <=> 3-Phospho-D-glyceroyl phosphate. ATP + 3-Phospho-D-glycerate <=> ADP + 3-Phospho-D-glyceroyl phosphate (R01512, EC 2.7.2.3). Catalysed by phosphoglycerate kinase: SSPA2739.
  3-Phospho-D-glycerate <=> 3-Phosphonooxypyruvate. 3-Phospho-D-glycerate + NAD+ <=> 3-Phosphonooxypyruvate + NADH + H+ (R01513, EC 1.1.1.95). Catalysed by D-3-phosphoglycerate dehydrogenase / 2-oxoglutarate reductase: SSPA2732.
  L-Serine <=> Pyruvate. L-Serine <=> Pyruvate + Ammonia (R00220, EC 4.3.1.17, 4.3.1.19). Catalysed by L-serine dehydratase: SSPA0977, SSPA2640, SSPA2901; threonine dehydratase: SSPA2907, SSPA3489.
  L-Serine <=> O-Phospho-L-serine. O-Phospho-L-serine + H2O <=> L-Serine + Orthophosphate (R00582, EC 3.1.3.3). Catalysed by phosphoserine phosphatase: SSPA4073.
  O-Phospho-L-serine <=> 3-Phosphonooxypyruvate. O-Phospho-L-serine + 2-Oxoglutarate <=> 3-Phosphonooxypyruvate + L-Glutamate (R04173, EC 2.6.1.52). Catalysed by phosphoserine aminotransferase: SSPA1693.
  L-Cystathionine <=> L-Homocysteine. L-Cystathionine + H2O <=> L-Homocysteine + Ammonia + Pyruvate (R01286, EC 4.4.1.13). Catalysed by cysteine-S-conjugate beta-lyase: SSPA2826; cysteine-S-conjugate beta-lyase: SSPA1220.
  L-Homocysteine <=> L-Methionine. 5-Methyltetrahydrofolate + L-Homocysteine <=> Tetrahydrofolate + L-Methionine (R00946, EC 2.1.1.13). Catalysed by 5-methyltetrahydrofolate--homocysteine methyltransferase: SSPA3735.
  2-(2'-Methylthio)ethylmalic acid <=> 3-(2'-Methylthio)ethylmalic acid (R08620, EC 4.2.1.170). Catalysed by 3-isopropylmalate/(R)-2-methylmalate dehydratase large subunit: SSPA0109.
  2-Oxo-5-methylthiopentanoic acid <=> Homomethionine. 2-Oxo-5-methylthiopentanoic acid + L-Amino acid <=> Homomethionine + 2-Oxo acid (R08622, EC 2.6.1.-). Catalysed by branched-chain amino acid aminotransferase: SSPA3487.
  L-Homocysteine <=> L-Methionine. 5-Methyltetrahydropteroyltri-L-glutamate + L-Homocysteine <=> Tetrahydropteroyltri-L-glutamate + L-Methionine (R04405, EC 2.1.1.14). Catalysed by 5-methyltetrahydropteroyltriglutamate--homocysteine methyltransferase: SSPA3544.
  D-Glycerate <=> 2-Phospho-D-glycerate. D-Glycerate + ATP <=> 2-Phospho-D-glycerate + ADP (R08572, EC 2.7.1.165). Catalysed by glycerate 2-kinase: SSPA0352, SSPA2043, SSPA2631, SSPA2909.
  2-Phospho-D-glycerate <=> Phosphoenolpyruvate. 2-Phospho-D-glycerate <=> Phosphoenolpyruvate + H2O (R00658, EC 4.2.1.11). Catalysed by enolase 1/2/3: SSPA2616.
  2-Phospho-D-glycerate <=> 3-Phospho-D-glycerate (R01518, EC 5.4.2.11, 5.4.2.12). Catalysed by 2,3-bisphosphoglycerate-dependent phosphoglycerate mutase: SSPA1847; 2,3-bisphosphoglycerate-independent phosphoglycerate mutase: SSPA3319; 2,3-bisphosphoglycerate-dependent phosphoglycerate mutase: SSPA4080.
  Ammonia <=> Carbamoyl phosphate. ATP + Ammonia + HCO3- <=> ADP + Carbamoyl phosphate + H2O (R00150, EC 2.7.2.2). Catalysed by carbamate kinase: SSPA2037, SSPA3963.
  Ammonia <=> L-Glutamine. L-Glutamine + H2O <=> L-Glutamate + Ammonia (R00256, EC 3.5.1.2, 6.3.5.5). Catalysed by glutaminase: SSPA1235; carbamoyl-phosphate synthase large subunit: SSPA0064; carbamoyl-phosphate synthase small subunit: SSPA0063.
  L-Proline <=> (S)-1-Pyrroline-5-carboxylate. L-Proline + NAD+ <=> (S)-1-Pyrroline-5-carboxylate + NADH + H+ (R01248, EC 1.5.1.2). Catalysed by pyrroline-5-carboxylate reductase: SSPA2180.
  L-Proline <=> (S)-1-Pyrroline-5-carboxylate. L-Proline + NADP+ <=> (S)-1-Pyrroline-5-carboxylate + NADPH + H+ (R01251, EC 1.5.1.2). Catalysed by pyrroline-5-carboxylate reductase: SSPA2180.
  L-Proline <=> (S)-1-Pyrroline-5-carboxylate. L-Proline + Quinone <=> (S)-1-Pyrroline-5-carboxylate + Hydroquinone (R01253, EC 1.5.5.2). Catalysed by RHH-type transcriptional regulator, proline utilization regulon repressor / proline dehydrogenase / delta 1-pyrroline-5-carboxylate dehydrogenase: SSPA1605.
  ATP + Glycerol <=> ADP + sn-Glycerol 3-phosphate (R00847, EC 2.7.1.30). Catalysed by glycerol kinase: SSPA3656.
  Links Glycerol and Glycerone. Glycerol + NAD+ <=> Glycerone + NADH + H+ (R01034, EC 1.1.1.6). Catalysed by glycerol dehydrogenase: SSPA3679.
  Phosphatidate <=> CDP-diacylglycerol. CDP-diacylglycerol + H2O <=> CMP + Phosphatidate (R01797, EC 3.6.1.26). Catalysed by CDP-diacylglycerol pyrophosphatase: SSPA3635.
  CDP-diacylglycerol <=> Phosphatidylserine. CDP-diacylglycerol + L-Serine <=> CMP + Phosphatidylserine (R01800, EC 2.7.8.8). Catalysed by CDP-diacylglycerol---serine O-phosphatidyltransferase: SSPA0251.
  Phosphatidylserine <=> Phosphatidylethanolamine. Phosphatidylserine <=> Phosphatidylethanolamine + CO2 (R02055, EC 4.1.1.65). Catalysed by phosphatidylserine decarboxylase: SSPA3868.
  Phosphatidate <=> CDP-diacylglycerol. CTP + Phosphatidate <=> Diphosphate + CDP-diacylglycerol (R01799, EC 2.7.7.41). Catalysed by phosphatidate cytidylyltransferase: SSPA0221.
  Phosphatidate <=> 1-Acyl-sn-glycerol 3-phosphate. Phosphatidate + CoA <=> 1-Acyl-sn-glycerol 3-phosphate + Acyl-CoA (R02241, EC 2.3.1.51). Catalysed by 1-acyl-sn-glycerol-3-phosphate acyltransferase: SSPA2838.

Name of this pathway: Biosynthesis of secondary metabolites - Salmonella enterica subsp. enterica serovar Paratyphi A AKU12601
KEGG pathway sek01110
